Fatty acid metabolism - Listeria monocytogenes SLCC7179 (serotype 3a)
KEGG pathway lmos01212
Organism: Listeria monocytogenes SLCC7179 (serotype 3a) (Prokaryotes > Bacteria > Bacilli > Listeria)
Genes are placed on KEGG's reference pathway by orthology. The organism may not use every step.
Class: Pathway map

## Fatty acid biosynthesis, elongation (module M00083, complete in this genome)
Step 1: Acetyl-[acyl-carrier protein] + Malonyl-[acyl-carrier protein] => Acetoacetyl-[acp]. Acetyl-[acyl-carrier protein] + Malonyl-[acyl-carrier protein] <=> Acetoacetyl-[acp] + CO2 + Acyl-carrier protein (R04355, EC 2.3.1.179). Catalysed by 3-oxoacyl-[acyl-carrier-protein] synthase II: fabF (LMOSLCC7179_2179).
Step 2: Acetoacetyl-[acp] => (3R)-3-Hydroxybutanoyl-[acyl-carrier protein]. (3R)-3-Hydroxybutanoyl-[acyl-carrier protein] + NADP+ <=> Acetoacetyl-[acp] + NADPH + H+ (R04533, EC 1.1.1.100). Catalysed by 3-oxoacyl-[acyl-carrier protein] reductase: LMOSLCC7179_1366, fabG (LMOSLCC7179_1780), LMOSLCC7179_2785.
Step 3: (3R)-3-Hydroxybutanoyl-[acyl-carrier protein] => But-2-enoyl-[acyl-carrier protein]. (3R)-3-Hydroxybutanoyl-[acyl-carrier protein] <=> But-2-enoyl-[acyl-carrier protein] + H2O (R04428, EC 4.2.1.59). Catalysed by 3-hydroxyacyl-[acyl-carrier-protein] dehydratase: fabZ (LMOSLCC7179_2436).
Step 4: But-2-enoyl-[acyl-carrier protein] => Butyryl-[acp]. Butyryl-[acp] + NAD+ <=> But-2-enoyl-[acyl-carrier protein] + NADH + H+ (R04429, EC 1.3.1.9). Catalysed by enoyl-[acyl-carrier protein] reductase I: fabI (LMOSLCC7179_0950); enoyl-[acyl-carrier protein] reductase II: LMOSLCC7179_0791. Alternatively: Butyryl-[acp] + NADP+ <=> But-2-enoyl-[acyl-carrier protein] + NADPH + H+ (R04430, EC 1.3.1.10, 1.3.1.104). Catalysed by enoyl-[acyl-carrier protein] reductase I: fabI; enoyl-[acyl-carrier protein] reductase III: fabL (LMOSLCC7179_1662).
Step 5: Butyryl-[acp] + Malonyl-[acyl-carrier protein] => 3-Oxohexanoyl-[acp]. Butyryl-[acp] + Malonyl-[acyl-carrier protein] <=> 3-Oxohexanoyl-[acp] + CO2 + Acyl-carrier protein (R04952, EC 2.3.1.179). Catalysed by 3-oxoacyl-[acyl-carrier-protein] synthase II: fabF.
Step 6: 3-Oxohexanoyl-[acp] => (3R)-3-Hydroxyhexanoyl-[acyl-carrier protein]. (3R)-3-Hydroxyhexanoyl-[acyl-carrier protein] + NADP+ <=> 3-Oxohexanoyl-[acp] + NADPH + H+ (R04953, EC 1.1.1.100). Catalysed by 3-oxoacyl-[acyl-carrier protein] reductase: LMOSLCC7179_1366, fabG, LMOSLCC7179_2785.
Step 7: (3R)-3-Hydroxyhexanoyl-[acyl-carrier protein] => trans-Hex-2-enoyl-[acp]. (3R)-3-Hydroxyhexanoyl-[acyl-carrier protein] <=> trans-Hex-2-enoyl-[acp] + H2O (R04954, EC 4.2.1.59). Catalysed by 3-hydroxyacyl-[acyl-carrier-protein] dehydratase: fabZ.
Step 8: trans-Hex-2-enoyl-[acp] => Hexanoyl-[acp]. Hexanoyl-[acp] + NAD+ <=> trans-Hex-2-enoyl-[acp] + NADH + H+ (R04955, EC 1.3.1.9). Catalysed by enoyl-[acyl-carrier protein] reductase I: fabI; enoyl-[acyl-carrier protein] reductase II: LMOSLCC7179_0791. Alternatively: Hexanoyl-[acp] + NADP+ <=> trans-Hex-2-enoyl-[acp] + NADPH + H+ (R04956, EC 1.3.1.10, 1.3.1.104). Catalysed by enoyl-[acyl-carrier protein] reductase I: fabI; enoyl-[acyl-carrier protein] reductase III: fabL.
Step 9: Hexanoyl-[acp] + Malonyl-[acyl-carrier protein] => 3-Oxooctanoyl-[acp]. Hexanoyl-[acp] + Malonyl-[acyl-carrier protein] <=> 3-Oxooctanoyl-[acp] + CO2 + Acyl-carrier protein (R04957, EC 2.3.1.179). Catalysed by 3-oxoacyl-[acyl-carrier-protein] synthase II: fabF.
Step 10: 3-Oxooctanoyl-[acp] => (3R)-3-Hydroxyoctanoyl-[acyl-carrier protein]. (3R)-3-Hydroxyoctanoyl-[acyl-carrier protein] + NADP+ <=> 3-Oxooctanoyl-[acp] + NADPH + H+ (R04536, EC 1.1.1.100). Catalysed by 3-oxoacyl-[acyl-carrier protein] reductase: LMOSLCC7179_1366, fabG, LMOSLCC7179_2785.
Step 11: (3R)-3-Hydroxyoctanoyl-[acyl-carrier protein] => trans-Oct-2-enoyl-[acp]. (3R)-3-Hydroxyoctanoyl-[acyl-carrier protein] <=> trans-Oct-2-enoyl-[acp] + H2O (R04537, EC 4.2.1.59). Catalysed by 3-hydroxyacyl-[acyl-carrier-protein] dehydratase: fabZ.
Step 12: trans-Oct-2-enoyl-[acp] => Octanoyl-[acp]. Octanoyl-[acp] + NAD+ <=> trans-Oct-2-enoyl-[acp] + NADH + H+ (R04958, EC 1.3.1.9). Catalysed by enoyl-[acyl-carrier protein] reductase I: fabI; enoyl-[acyl-carrier protein] reductase II: LMOSLCC7179_0791. Alternatively: Octanoyl-[acp] + NADP+ <=> trans-Oct-2-enoyl-[acp] + NADPH + H+ (R04959, EC 1.3.1.10, 1.3.1.104). Catalysed by enoyl-[acyl-carrier protein] reductase I: fabI; enoyl-[acyl-carrier protein] reductase III: fabL.
Step 13: Octanoyl-[acp] + Malonyl-[acyl-carrier protein] => 3-Oxodecanoyl-[acp]. Octanoyl-[acp] + Malonyl-[acyl-carrier protein] <=> 3-Oxodecanoyl-[acp] + CO2 + Acyl-carrier protein (R04960, EC 2.3.1.179). Catalysed by 3-oxoacyl-[acyl-carrier-protein] synthase II: fabF.
Step 14: 3-Oxodecanoyl-[acp] => (3R)-3-Hydroxydecanoyl-[acyl-carrier protein]. (3R)-3-Hydroxydecanoyl-[acyl-carrier protein] + NADP+ <=> 3-Oxodecanoyl-[acp] + NADPH (R04534, EC 1.1.1.100). Catalysed by 3-oxoacyl-[acyl-carrier protein] reductase: LMOSLCC7179_1366, fabG, LMOSLCC7179_2785.
Step 15: (3R)-3-Hydroxydecanoyl-[acyl-carrier protein] => trans-Dec-2-enoyl-[acp]. (3R)-3-Hydroxydecanoyl-[acyl-carrier protein] <=> trans-Dec-2-enoyl-[acp] + H2O (R04535, EC 4.2.1.59). Catalysed by 3-hydroxyacyl-[acyl-carrier-protein] dehydratase: fabZ.
Step 16: trans-Dec-2-enoyl-[acp] => Decanoyl-[acp]. Decanoyl-[acp] + NAD+ <=> trans-Dec-2-enoyl-[acp] + NADH + H+ (R04961, EC 1.3.1.9). Catalysed by enoyl-[acyl-carrier protein] reductase I: fabI; enoyl-[acyl-carrier protein] reductase II: LMOSLCC7179_0791. Alternatively: Decanoyl-[acp] + NADP+ <=> trans-Dec-2-enoyl-[acp] + NADPH + H+ (R04962, EC 1.3.1.10, 1.3.1.104). Catalysed by enoyl-[acyl-carrier protein] reductase I: fabI; enoyl-[acyl-carrier protein] reductase III: fabL.
Step 17: Decanoyl-[acp] + Malonyl-[acyl-carrier protein] => 3-Oxododecanoyl-[acp]. Decanoyl-[acp] + Malonyl-[acyl-carrier protein] <=> 3-Oxododecanoyl-[acp] + CO2 + Acyl-carrier protein (R04963, EC 2.3.1.179). Catalysed by 3-oxoacyl-[acyl-carrier-protein] synthase II: fabF.
Step 18: 3-Oxododecanoyl-[acp] => (3R)-3-Hydroxydodecanoyl-[acyl-carrier protein]. (3R)-3-Hydroxydodecanoyl-[acyl-carrier protein] + NADP+ <=> 3-Oxododecanoyl-[acp] + NADPH + H+ (R04964, EC 1.1.1.100). Catalysed by 3-oxoacyl-[acyl-carrier protein] reductase: LMOSLCC7179_1366, fabG, LMOSLCC7179_2785.
Step 19: (3R)-3-Hydroxydodecanoyl-[acyl-carrier protein] => trans-Dodec-2-enoyl-[acp]. (3R)-3-Hydroxydodecanoyl-[acyl-carrier protein] <=> trans-Dodec-2-enoyl-[acp] + H2O (R04965, EC 4.2.1.59). Catalysed by 3-hydroxyacyl-[acyl-carrier-protein] dehydratase: fabZ.
Step 20: trans-Dodec-2-enoyl-[acp] => Dodecanoyl-[acyl-carrier protein]. Dodecanoyl-[acyl-carrier protein] + NAD+ <=> trans-Dodec-2-enoyl-[acp] + NADH + H+ (R04724, EC 1.3.1.9). Catalysed by enoyl-[acyl-carrier protein] reductase I: fabI; enoyl-[acyl-carrier protein] reductase II: LMOSLCC7179_0791. Alternatively: Dodecanoyl-[acyl-carrier protein] + NADP+ <=> trans-Dodec-2-enoyl-[acp] + NADPH + H+ (R04725, EC 1.3.1.10, 1.3.1.104). Catalysed by enoyl-[acyl-carrier protein] reductase I: fabI; enoyl-[acyl-carrier protein] reductase III: fabL.
Step 21: Dodecanoyl-[acyl-carrier protein] + Malonyl-[acyl-carrier protein] => 3-Oxotetradecanoyl-[acp]. Dodecanoyl-[acyl-carrier protein] + Malonyl-[acyl-carrier protein] <=> 3-Oxotetradecanoyl-[acp] + CO2 + Acyl-carrier protein (R04726, EC 2.3.1.179). Catalysed by 3-oxoacyl-[acyl-carrier-protein] synthase II: fabF.
Step 22: 3-Oxotetradecanoyl-[acp] => (3R)-3-Hydroxytetradecanoyl-[acyl-carrier protein]. (3R)-3-Hydroxytetradecanoyl-[acyl-carrier protein] + NADP+ <=> 3-Oxotetradecanoyl-[acp] + NADPH + H+ (R04566, EC 1.1.1.100). Catalysed by 3-oxoacyl-[acyl-carrier protein] reductase: LMOSLCC7179_1366, fabG, LMOSLCC7179_2785.
Step 23: (3R)-3-Hydroxytetradecanoyl-[acyl-carrier protein] => trans-Tetradec-2-enoyl-[acp]. (3R)-3-Hydroxytetradecanoyl-[acyl-carrier protein] <=> trans-Tetradec-2-enoyl-[acp] + H2O (R04568, EC 4.2.1.59). Catalysed by 3-hydroxyacyl-[acyl-carrier-protein] dehydratase: fabZ.
Step 24: trans-Tetradec-2-enoyl-[acp] => Tetradecanoyl-[acp]. Tetradecanoyl-[acp] + NAD+ <=> trans-Tetradec-2-enoyl-[acp] + NADH + H+ (R04966, EC 1.3.1.9). Catalysed by enoyl-[acyl-carrier protein] reductase I: fabI; enoyl-[acyl-carrier protein] reductase II: LMOSLCC7179_0791. Alternatively: Tetradecanoyl-[acp] + NADP+ <=> trans-Tetradec-2-enoyl-[acp] + NADPH + H+ (R04967, EC 1.3.1.10, 1.3.1.104). Catalysed by enoyl-[acyl-carrier protein] reductase I: fabI; enoyl-[acyl-carrier protein] reductase III: fabL.
Step 25: Tetradecanoyl-[acp] + Malonyl-[acyl-carrier protein] => 3-Oxohexadecanoyl-[acp]. Tetradecanoyl-[acp] + Malonyl-[acyl-carrier protein] <=> 3-Oxohexadecanoyl-[acp] + CO2 + Acyl-carrier protein (R04968, EC 2.3.1.179). Catalysed by 3-oxoacyl-[acyl-carrier-protein] synthase II: fabF.
Step 26: 3-Oxohexadecanoyl-[acp] => (3R)-3-Hydroxypalmitoyl-[acyl-carrier protein]. (3R)-3-Hydroxypalmitoyl-[acyl-carrier protein] + NADP+ <=> 3-Oxohexadecanoyl-[acp] + NADPH + H+ (R04543, EC 1.1.1.100). Catalysed by 3-oxoacyl-[acyl-carrier protein] reductase: LMOSLCC7179_1366, fabG, LMOSLCC7179_2785.
Step 27: (3R)-3-Hydroxypalmitoyl-[acyl-carrier protein] => trans-Hexadec-2-enoyl-[acp]. (3R)-3-Hydroxypalmitoyl-[acyl-carrier protein] <=> trans-Hexadec-2-enoyl-[acp] + H2O (R04544, EC 4.2.1.59). Catalysed by 3-hydroxyacyl-[acyl-carrier-protein] dehydratase: fabZ.
Step 28: trans-Hexadec-2-enoyl-[acp] => Hexadecanoyl-[acp]. Hexadecanoyl-[acp] + NAD+ <=> trans-Hexadec-2-enoyl-[acp] + NADH + H+ (R04969, EC 1.3.1.9). Catalysed by enoyl-[acyl-carrier protein] reductase I: fabI; enoyl-[acyl-carrier protein] reductase II: LMOSLCC7179_0791. Alternatively: Hexadecanoyl-[acp] + NADP+ <=> trans-Hexadec-2-enoyl-[acp] + NADPH + H+ (R04970, EC 1.3.1.10, 1.3.1.104). Catalysed by enoyl-[acyl-carrier protein] reductase I: fabI; enoyl-[acyl-carrier protein] reductase III: fabL.

## Fatty acid biosynthesis, initiation (module M00082, complete in this genome)
Step 1: Acetyl-CoA => Malonyl-CoA. ATP + Acetyl-CoA + HCO3- <=> ADP + Orthophosphate + Malonyl-CoA (R00742, EC 6.4.1.2). Catalysed by acetyl-CoA carboxylase, biotin carboxylase subunit: accC (LMOSLCC7179_1327); acetyl-CoA carboxylase carboxyl transferase subunit alpha: accA (LMOSLCC7179_1546); acetyl-CoA carboxylase carboxyl transferase subunit beta: accD (LMOSLCC7179_1547); acetyl-CoA carboxylase biotin carboxyl carrier protein: accB (LMOSLCC7179_1326).
Step 2: Malonyl-CoA => Malonyl-[acyl-carrier protein]. Malonyl-CoA + Acyl-carrier protein <=> CoA + Malonyl-[acyl-carrier protein] (R01626, EC 2.3.1.39). Catalysed by [acyl-carrier-protein] S-malonyltransferase: fabD (LMOSLCC7179_1781).
Step 3: From the substrate of step 1: Acetyl-CoA => Acetyl-[acyl-carrier protein]. Reaction R01624. No gene is listed for this step.
Step 4: Acetyl-[acyl-carrier protein] + Malonyl-[acyl-carrier protein] => Acetoacetyl-[acp]. Reaction R04355 (fabF), as in step 1 of module M00083.
* Alternative to steps 3-4: Acetyl-CoA + Malonyl-[acyl-carrier protein] => Acetoacetyl-[acp]. Acetyl-CoA + Malonyl-[acyl-carrier protein] <=> Acetoacetyl-[acp] + CoA + CO2 (R10707, EC 2.3.1.180). Catalysed by 3-oxoacyl-[acyl-carrier-protein] synthase III: fabH (LMOSLCC7179_2180).

## Further reactions
* 3-Oxohexanoyl-CoA <=> Butanoyl-CoA + Acetyl-CoA. Acetyl-CoA + Butanoyl-CoA <=> CoA + 3-Oxohexanoyl-CoA (R01177, EC 2.3.1.9). Catalysed by acetyl-CoA C-acetyltransferase: LMOSLCC7179_1386.
* Acetoacetyl-CoA <=> Acetyl-CoA. 2 Acetyl-CoA <=> CoA + Acetoacetyl-CoA (R00238, EC 2.3.1.9). Catalysed by acetyl-CoA C-acetyltransferase: LMOSLCC7179_1386.
* Hexadecanoyl-[acp] => 3-Oxostearoyl-[acp]. Hexadecanoyl-[acp] + Malonyl-[acyl-carrier protein] <=> 3-Oxostearoyl-[acp] + Acyl-carrier protein + CO2 (R07762, EC 2.3.1.179). Catalysed by 3-oxoacyl-[acyl-carrier-protein] synthase II: fabF.
* 3-Oxostearoyl-[acp] => (3R)-3-Hydroxyoctadecanoyl-[acyl-carrier protein]. 3-Oxostearoyl-[acp] + NADPH + H+ <=> (3R)-3-Hydroxyoctadecanoyl-[acyl-carrier protein] + NADP+ (R07763, EC 1.1.1.100). Catalysed by 3-oxoacyl-[acyl-carrier protein] reductase: LMOSLCC7179_1366, fabG, LMOSLCC7179_2785.
* (3R)-3-Hydroxyoctadecanoyl-[acyl-carrier protein] => (2E)-Octadecenoyl-[acp]. (3R)-3-Hydroxyoctadecanoyl-[acyl-carrier protein] <=> (2E)-Octadecenoyl-[acp] + H2O (R07764, EC 2.3.1.-, 4.2.1.-). Catalysed by 3-hydroxyacyl-[acyl-carrier-protein] dehydratase: fabZ.
* (2E)-Octadecenoyl-[acp] => Octadecanoyl-[acyl-carrier protein]. (2E)-Octadecenoyl-[acp] + NADH + H+ <=> Octadecanoyl-[acyl-carrier protein] + NAD+ (R07765, EC 1.3.1.9). Catalysed by enoyl-[acyl-carrier protein] reductase I: fabI; enoyl-[acyl-carrier protein] reductase II: LMOSLCC7179_0791.

## Modules complete in this genome
* Fatty acid biosynthesis, initiation (M00082)
* Fatty acid biosynthesis, elongation (M00083)
